Biosynthesis of secondary metabolites - Torulaspora delbrueckii (part 1 of 3)
KEGG pathway tdl01110
Organism: Torulaspora delbrueckii (Eukaryotes > Fungi > Ascomycetes > Saccharomycetes)
Genes are placed on KEGG's reference pathway by orthology. The organism may not use every step.
Class: Pathway map

## Ergocalciferol biosynthesis, FPP => ergosterol/ergocalciferol (module M00102, complete in this genome)
1. trans,trans-Farnesyl diphosphate <=> Presqualene diphosphate. 2 trans,trans-Farnesyl diphosphate <=> Diphosphate + Presqualene diphosphate (R00702, EC 2.5.1.21). Catalysed by farnesyl-diphosphate farnesyltransferase: TDEL0B00260 (TDEL_0B00260).
2. Presqualene diphosphate <=> Squalene. Presqualene diphosphate + NADPH + H+ <=> Diphosphate + Squalene + NADP+ (R02872, EC 2.5.1.21). Catalysed by farnesyl-diphosphate farnesyltransferase: TDEL0B00260.
3. Squalene <=> (S)-2,3-Epoxysqualene. Squalene + Oxygen + [Reduced NADPH---hemoprotein reductase] <=> (S)-2,3-Epoxysqualene + [Oxidized NADPH---hemoprotein reductase] + H2O (R02874, EC 1.14.14.17). Catalysed by squalene monooxygenase: TDEL0E04440 (TDEL_0E04440).
4. (S)-2,3-Epoxysqualene <=> Lanosterol (R03199, EC 5.4.99.7). Catalysed by lanosterol synthase: TDEL0E02760 (TDEL_0E02760).
5. Lanosterol <=> 4,4-Dimethyl-5alpha-cholesta-8,14,24-trien-3beta-ol. Lanosterol + 3 [Reduced NADPH---hemoprotein reductase] + 3 Oxygen <=> 4,4-Dimethyl-5alpha-cholesta-8,14,24-trien-3beta-ol + Formate + 3 [Oxidized NADPH---hemoprotein reductase] + 4 H2O (R05640, EC 1.14.14.154). Catalysed by sterol 14alpha-demethylase: TDEL0A04550 (TDEL_0A04550).
6. 4,4-Dimethyl-5alpha-cholesta-8,14,24-trien-3beta-ol <=> 14-Demethyllanosterol. 14-Demethyllanosterol + NADP+ <=> 4,4-Dimethyl-5alpha-cholesta-8,14,24-trien-3beta-ol + NADPH + H+ (R05639, EC 1.3.1.70). Catalysed by Delta14-sterol reductase: TDEL0D05430 (TDEL_0D05430).
7. 14-Demethyllanosterol <=> 4alpha-Methylzymosterol-4-carboxylate. 14-Demethyllanosterol + 6 Ferrocytochrome b5 + 3 Oxygen + 6 H+ <=> 4alpha-Methylzymosterol-4-carboxylate + 6 Ferricytochrome b5 + 4 H2O (R07509, EC 1.14.18.9). Catalysed by methylsterol monooxygenase: TDEL0E01410 (TDEL_0E01410), TDEL0E01680 (TDEL_0E01680).
8. 4alpha-Methylzymosterol-4-carboxylate <=> 3-Keto-4-methylzymosterol. 4alpha-Methylzymosterol-4-carboxylate + NADP+ <=> 3-Keto-4-methylzymosterol + NADPH + H+ + CO2 (R07494, EC 1.1.1.170). Catalysed by sterol-4alpha-carboxylate 3-dehydrogenase (decarboxylating): TDEL0F02190 (TDEL_0F02190).
9. 3-Keto-4-methylzymosterol <=> 4alpha-Methylzymosterol. 3-Keto-4-methylzymosterol + NADPH + H+ <=> 4alpha-Methylzymosterol + NADP+ (R07495, EC 1.1.1.270). Catalysed by 3-keto steroid reductase: TDEL0F04160 (TDEL_0F04160).
10. 4alpha-Methylzymosterol <=> 4alpha-Carboxy-5alpha-cholesta-8,24-dien-3beta-ol. 4alpha-Methylzymosterol + 6 Ferrocytochrome b5 + 3 Oxygen + 6 H+ <=> 4alpha-Carboxy-5alpha-cholesta-8,24-dien-3beta-ol + 6 Ferricytochrome b5 + 4 H2O (R12403, EC 1.14.18.9). Catalysed by methylsterol monooxygenase: TDEL0E01410, TDEL0E01680.
11. 4alpha-Carboxy-5alpha-cholesta-8,24-dien-3beta-ol <=> Zymosterone. 4alpha-Carboxy-5alpha-cholesta-8,24-dien-3beta-ol + NADP+ <=> Zymosterone + NADPH + H+ + CO2 (R12404, EC 1.1.1.170). Catalysed by sterol-4alpha-carboxylate 3-dehydrogenase (decarboxylating): TDEL0F02190.
12. Zymosterone <=> Zymosterol. Zymosterone + NADPH + H+ <=> Zymosterol + NADP+ (R12405, EC 1.1.1.270). Catalysed by 3-keto steroid reductase: TDEL0F04160.
13. Zymosterol <=> Fecosterol. S-Adenosyl-L-methionine + Zymosterol <=> S-Adenosyl-L-homocysteine + Fecosterol (R04427, EC 2.1.1.41). Catalysed by sterol 24-C-methyltransferase: TDEL0A03930 (TDEL_0A03930).
14. Fecosterol <=> Episterol (R07497). Catalysed by C-8 sterol isomerase: TDEL0A07140 (TDEL_0A07140).
15. Episterol <=> 5-Dehydroepisterol. Episterol + 2 Ferrocytochrome b5 + Oxygen + 2 H+ <=> 5-Dehydroepisterol + 2 Ferricytochrome b5 + 2 H2O (R07491, EC 1.14.19.20). Catalysed by Delta7-sterol 5-desaturase: TDEL0C00670 (TDEL_0C00670).
16. 5-Dehydroepisterol <=> Ergosta-5,7,22,24(28)-tetraen-3beta-ol. 5-Dehydroepisterol + NADPH + H+ + Oxygen <=> Ergosta-5,7,22,24(28)-tetraen-3beta-ol + NADP+ + 2 H2O (R07506, EC 1.14.19.41). Catalysed by sterol 22-desaturase: TDEL0B06510 (TDEL_0B06510).
17. Ergosta-5,7,22,24(28)-tetraen-3beta-ol <=> Ergosterol. Ergosterol + NADP+ <=> Ergosta-5,7,22,24(28)-tetraen-3beta-ol + NADPH + H+ (R05641, EC 1.3.1.71). Catalysed by Delta24(24(1))-sterol reductase: TDEL0F02340 (TDEL_0F02340).
18. Ergosterol => Vitamin D2. Ergosterol + hn <=> Vitamin D2 (R03677). Non-enzymatic.

## Valine/isoleucine biosynthesis, pyruvate => valine / 2-oxobutanoate => isoleucine (module M00019, complete in this genome)
1. Pyruvate <=> (S)-2-Acetolactate. (S)-2-Acetolactate + CO2 <=> 2 Pyruvate (R00226, EC 2.2.1.6). Catalysed by acetolactate synthase I/II/III large subunit: TDEL0A02160 (TDEL_0A02160); acetolactate synthase I/III small subunit: TDEL0B06090 (TDEL_0B06090).
2. (S)-2-Acetolactate <=> 3-Hydroxy-3-methyl-2-oxobutanoic acid (R05071, EC 1.1.1.86). Catalysed by ketol-acid reductoisomerase: TDEL0E01840 (TDEL_0E01840).
3. 3-Hydroxy-3-methyl-2-oxobutanoic acid <=> (R)-2,3-Dihydroxy-3-methylbutanoate. (R)-2,3-Dihydroxy-3-methylbutanoate + NADP+ <=> 3-Hydroxy-3-methyl-2-oxobutanoic acid + NADPH + H+ (R04440, EC 1.1.1.86). Catalysed by ketol-acid reductoisomerase: TDEL0E01840.
  Alternative to steps 2-3: (S)-2-Acetolactate => (R)-2,3-Dihydroxy-3-methylbutanoate. (R)-2,3-Dihydroxy-3-methylbutanoate + NADP+ <=> (S)-2-Acetolactate + NADPH + H+ (R04439, EC 1.1.1.86). Catalysed by ketol-acid reductoisomerase: TDEL0E01840.
4. (R)-2,3-Dihydroxy-3-methylbutanoate <=> 3-Methyl-2-oxobutanoic acid. (R)-2,3-Dihydroxy-3-methylbutanoate <=> 3-Methyl-2-oxobutanoic acid + H2O (R04441, EC 4.2.1.9). Catalysed by dihydroxy-acid dehydratase: TDEL0E04910 (TDEL_0E04910).
5. 3-Methyl-2-oxobutanoic acid <=> L-Valine. L-Valine + 2-Oxoglutarate <=> 3-Methyl-2-oxobutanoic acid + L-Glutamate (R01214, EC 2.6.1.42). Catalysed by branched-chain amino acid aminotransferase: TDEL0D00280 (TDEL_0D00280).
6. New starting compound: 2-Oxobutanoate <=> (S)-2-Aceto-2-hydroxybutanoate. Pyruvate + 2-Oxobutanoate <=> (S)-2-Aceto-2-hydroxybutanoate + CO2 (R08648, EC 2.2.1.6). Catalysed by acetolactate synthase I/II/III large subunit: TDEL0A02160; acetolactate synthase I/III small subunit: TDEL0B06090.
7. (S)-2-Aceto-2-hydroxybutanoate <=> (R)-3-Hydroxy-3-methyl-2-oxopentanoate (R05069, EC 1.1.1.86). Catalysed by ketol-acid reductoisomerase: TDEL0E01840.
8. (R)-3-Hydroxy-3-methyl-2-oxopentanoate <=> (R)-2,3-Dihydroxy-3-methylpentanoate. (R)-2,3-Dihydroxy-3-methylpentanoate + NADP+ <=> (R)-3-Hydroxy-3-methyl-2-oxopentanoate + NADPH + H+ (R05068, EC 1.1.1.86). Catalysed by ketol-acid reductoisomerase: TDEL0E01840.
9. (R)-2,3-Dihydroxy-3-methylpentanoate <=> (S)-3-Methyl-2-oxopentanoic acid. (R)-2,3-Dihydroxy-3-methylpentanoate <=> (S)-3-Methyl-2-oxopentanoic acid + H2O (R05070, EC 4.2.1.9). Catalysed by dihydroxy-acid dehydratase: TDEL0E04910.
10. (S)-3-Methyl-2-oxopentanoic acid <=> L-Isoleucine. L-Isoleucine + 2-Oxoglutarate <=> (S)-3-Methyl-2-oxopentanoic acid + L-Glutamate (R02199, EC 2.6.1.42). Catalysed by branched-chain amino acid aminotransferase: TDEL0D00280.

## Histidine biosynthesis, PRPP => histidine (module M00026, complete in this genome)
1. 5-Phospho-alpha-D-ribose 1-diphosphate <=> 1-(5-Phospho-D-ribosyl)-ATP. 1-(5-Phospho-D-ribosyl)-ATP + Diphosphate <=> ATP + 5-Phospho-alpha-D-ribose 1-diphosphate (R01071, EC 2.4.2.17). Catalysed by ATP phosphoribosyltransferase: TDEL0H02120 (TDEL_0H02120).
2. 1-(5-Phospho-D-ribosyl)-ATP <=> Phosphoribosyl-AMP. 1-(5-Phospho-D-ribosyl)-ATP + H2O <=> Phosphoribosyl-AMP + Diphosphate (R04035, EC 3.6.1.31). Catalysed by phosphoribosyl-ATP pyrophosphohydrolase / phosphoribosyl-AMP cyclohydrolase / histidinol dehydrogenase: TDEL0C06570 (TDEL_0C06570).
3. Phosphoribosyl-AMP <=> 5-(5-Phospho-D-ribosylaminoformimino)-1-(5-phosphoribosyl)-imidazole-4-carboxamide. Phosphoribosyl-AMP + H2O <=> 5-(5-Phospho-D-ribosylaminoformimino)-1-(5-phosphoribosyl)-imidazole-4-carboxamide (R04037, EC 3.5.4.19). Catalysed by phosphoribosyl-ATP pyrophosphohydrolase / phosphoribosyl-AMP cyclohydrolase / histidinol dehydrogenase: TDEL0C06570.
4. 5-(5-Phospho-D-ribosylaminoformimino)-1-(5-phosphoribosyl)-imidazole-4-carboxamide <=> N-(5'-Phospho-D-1'-ribulosylformimino)-5-amino-1-(5''-phospho-D-ribosyl)-4-imidazolecarboxamide (R04640, EC 5.3.1.16). Catalysed by phosphoribosylformimino-5-aminoimidazole carboxamide ribotide isomerase: TDEL0H02540 (TDEL_0H02540).
5. N-(5'-Phospho-D-1'-ribulosylformimino)-5-amino-1-(5''-phospho-D-ribosyl)-4-imidazolecarboxamide <=> D-erythro-1-(Imidazol-4-yl)glycerol 3-phosphate. N-(5'-Phospho-D-1'-ribulosylformimino)-5-amino-1-(5''-phospho-D-ribosyl)-4-imidazolecarboxamide + L-Glutamine <=> D-erythro-1-(Imidazol-4-yl)glycerol 3-phosphate + 1-(5'-Phosphoribosyl)-5-amino-4-imidazolecarboxamide + L-Glutamate (R04558, EC 4.3.2.10). Catalysed by imidazole glycerol-phosphate synthase: TDEL0B03860 (TDEL_0B03860).
6. D-erythro-1-(Imidazol-4-yl)glycerol 3-phosphate <=> 3-(Imidazol-4-yl)-2-oxopropyl phosphate. D-erythro-1-(Imidazol-4-yl)glycerol 3-phosphate <=> 3-(Imidazol-4-yl)-2-oxopropyl phosphate + H2O (R03457, EC 4.2.1.19). Catalysed by imidazoleglycerol-phosphate dehydratase: TDEL0A05570 (TDEL_0A05570).
7. 3-(Imidazol-4-yl)-2-oxopropyl phosphate <=> L-Histidinol phosphate. L-Histidinol phosphate + 2-Oxoglutarate <=> 3-(Imidazol-4-yl)-2-oxopropyl phosphate + L-Glutamate (R03243, EC 2.6.1.9). Catalysed by histidinol-phosphate aminotransferase: TDEL0C04090 (TDEL_0C04090).
8. L-Histidinol phosphate <=> L-Histidinol. L-Histidinol phosphate + H2O <=> L-Histidinol + Orthophosphate (R03013, EC 3.1.3.15). Catalysed by histidinol-phosphatase (PHP family): TDEL0D02190 (TDEL_0D02190).
9. L-Histidinol <=> L-Histidinal. L-Histidinol + NAD+ <=> L-Histidinal + NADH + H+ (R03012, EC 1.1.1.23). Catalysed by phosphoribosyl-ATP pyrophosphohydrolase / phosphoribosyl-AMP cyclohydrolase / histidinol dehydrogenase: TDEL0C06570.
10. L-Histidinal <=> L-Histidine. L-Histidinal + H2O + NAD+ <=> L-Histidine + NADH + H+ (R01163, EC 1.1.1.23). Catalysed by phosphoribosyl-ATP pyrophosphohydrolase / phosphoribosyl-AMP cyclohydrolase / histidinol dehydrogenase: TDEL0C06570.

## Heme biosynthesis, animals and fungi, glycine => heme (module M00868, complete in this genome)
1. Glycine <=> 5-Aminolevulinate. Succinyl-CoA + Glycine <=> 5-Aminolevulinate + CoA + CO2 (R00830, EC 2.3.1.37). Catalysed by 5-aminolevulinate synthase: TDEL0B01820 (TDEL_0B01820).
2. 5-Aminolevulinate <=> Porphobilinogen. 2 5-Aminolevulinate <=> Porphobilinogen + 2 H2O (R00036, EC 4.2.1.24). Catalysed by porphobilinogen synthase: TDEL0F02800 (TDEL_0F02800).
3. Porphobilinogen <=> Hydroxymethylbilane. 4 Porphobilinogen + H2O <=> Hydroxymethylbilane + 4 Ammonia (R00084, EC 2.5.1.61). Catalysed by hydroxymethylbilane synthase: TDEL0B01790 (TDEL_0B01790).
4. Hydroxymethylbilane <=> Uroporphyrinogen III. Hydroxymethylbilane <=> Uroporphyrinogen III + H2O (R03165, EC 4.2.1.75). Catalysed by uroporphyrinogen-III synthase: TDEL0B03750 (TDEL_0B03750).
5. Uroporphyrinogen III <=> Coproporphyrinogen III. Uroporphyrinogen III <=> Coproporphyrinogen III + 4 CO2 (R03197, EC 4.1.1.37). Catalysed by uroporphyrinogen decarboxylase: TDEL0D03320 (TDEL_0D03320).
6. Coproporphyrinogen III <=> Protoporphyrinogen IX. Coproporphyrinogen III + Oxygen <=> Protoporphyrinogen IX + 2 CO2 + 2 H2O (R03220, EC 1.3.3.3). Catalysed by coproporphyrinogen III oxidase: TDEL0D03420 (TDEL_0D03420).
7. Protoporphyrinogen IX <=> Protoporphyrin. Protoporphyrinogen IX + 3 Oxygen <=> Protoporphyrin + 3 Hydrogen peroxide (R03222, EC 1.3.3.4). Catalysed by protoporphyrinogen/coproporphyrinogen III oxidase: TDEL0H02810 (TDEL_0H02810).
8. Protoporphyrin <=> Heme. Protoporphyrin + Fe2+ <=> Heme + 2 H+ (R00310, EC 4.98.1.1). Catalysed by protoporphyrin/coproporphyrin ferrochelatase: TDEL0G04040 (TDEL_0G04040).

## Shikimate pathway, phosphoenolpyruvate + erythrose-4P => chorismate (module M00022, complete in this genome)
1. Phosphoenolpyruvate + D-Erythrose 4-phosphate <=> 2-Dehydro-3-deoxy-D-arabino-heptonate 7-phosphate. Phosphoenolpyruvate + D-Erythrose 4-phosphate + H2O <=> 2-Dehydro-3-deoxy-D-arabino-heptonate 7-phosphate + Orthophosphate (R01826, EC 2.5.1.54). Catalysed by 3-deoxy-7-phosphoheptulonate synthase: TDEL0B03850 (TDEL_0B03850), TDEL0D03570 (TDEL_0D03570).
2. 2-Dehydro-3-deoxy-D-arabino-heptonate 7-phosphate <=> 3-Dehydroquinate. 2-Dehydro-3-deoxy-D-arabino-heptonate 7-phosphate <=> 3-Dehydroquinate + Orthophosphate (R03083, EC 4.2.3.4). Catalysed by pentafunctional AROM polypeptide: TDEL0F04140 (TDEL_0F04140).
3. 3-Dehydroquinate <=> 3-Dehydroshikimate. 3-Dehydroquinate <=> 3-Dehydroshikimate + H2O (R03084, EC 4.2.1.10). Catalysed by pentafunctional AROM polypeptide: TDEL0F04140.
4. 3-Dehydroshikimate <=> Shikimate. Shikimate + NADP+ <=> 3-Dehydroshikimate + NADPH + H+ (R02413, EC 1.1.1.25). Catalysed by pentafunctional AROM polypeptide: TDEL0F04140.
5. Shikimate <=> Shikimate 3-phosphate. ATP + Shikimate <=> ADP + Shikimate 3-phosphate (R02412, EC 2.7.1.71). Catalysed by pentafunctional AROM polypeptide: TDEL0F04140.
6. Shikimate 3-phosphate <=> 5-O-(1-Carboxyvinyl)-3-phosphoshikimate. Phosphoenolpyruvate + Shikimate 3-phosphate <=> Orthophosphate + 5-O-(1-Carboxyvinyl)-3-phosphoshikimate (R03460, EC 2.5.1.19). Catalysed by pentafunctional AROM polypeptide: TDEL0F04140.
7. 5-O-(1-Carboxyvinyl)-3-phosphoshikimate <=> Chorismate. 5-O-(1-Carboxyvinyl)-3-phosphoshikimate <=> Chorismate + Orthophosphate (R01714, EC 4.2.3.5). Catalysed by chorismate synthase: TDEL0G02480 (TDEL_0G02480).

## C5 isoprenoid biosynthesis, mevalonate pathway (module M00095, complete in this genome)
1. Acetyl-CoA <=> Acetoacetyl-CoA. 2 Acetyl-CoA <=> CoA + Acetoacetyl-CoA (R00238, EC 2.3.1.16, 2.3.1.9). Catalysed by acetyl-CoA C-acetyltransferase: TDEL0B01570 (TDEL_0B01570); acetyl-CoA acyltransferase 1: TDEL0F05590 (TDEL_0F05590).
2. Acetoacetyl-CoA + Acetyl-CoA <=> (S)-3-Hydroxy-3-methylglutaryl-CoA. (S)-3-Hydroxy-3-methylglutaryl-CoA + CoA <=> Acetyl-CoA + H2O + Acetoacetyl-CoA (R01978, EC 2.3.3.10). Catalysed by hydroxymethylglutaryl-CoA synthase: TDEL0B00330 (TDEL_0B00330).
3. (S)-3-Hydroxy-3-methylglutaryl-CoA <=> (R)-Mevalonate. (R)-Mevalonate + CoA + 2 NADP+ <=> (S)-3-Hydroxy-3-methylglutaryl-CoA + 2 NADPH + 2 H+ (R02082, EC 1.1.1.34). Catalysed by hydroxymethylglutaryl-CoA reductase (NADPH): TDEL0D00740 (TDEL_0D00740).
4. (R)-Mevalonate <=> (R)-5-Phosphomevalonate. ATP + (R)-Mevalonate <=> ADP + (R)-5-Phosphomevalonate (R02245, EC 2.7.1.36). Catalysed by mevalonate kinase: TDEL0A06630 (TDEL_0A06630).
5. (R)-5-Phosphomevalonate <=> (R)-5-Diphosphomevalonate. ATP + (R)-5-Phosphomevalonate <=> ADP + (R)-5-Diphosphomevalonate (R03245, EC 2.7.4.2). Catalysed by phosphomevalonate kinase: TDEL0B03720 (TDEL_0B03720).
6. (R)-5-Diphosphomevalonate <=> Isopentenyl diphosphate. ATP + (R)-5-Diphosphomevalonate <=> ADP + Orthophosphate + Isopentenyl diphosphate + CO2 (R01121, EC 4.1.1.33). Catalysed by diphosphomevalonate decarboxylase: TDEL0A07770 (TDEL_0A07770).
7. Isopentenyl diphosphate <=> Dimethylallyl diphosphate (R01123, EC 5.3.3.2). Catalysed by isopentenyl-diphosphate Delta-isomerase: TDEL0A05550 (TDEL_0A05550).

## Tryptophan biosynthesis, chorismate => tryptophan (module M00023, complete in this genome)
1. Chorismate <=> Anthranilate. Chorismate + Ammonia <=> Anthranilate + Pyruvate + H2O (R00985, EC 4.1.3.27). Catalysed by anthranilate synthase / indole-3-glycerol phosphate synthase: TDEL0F00290 (TDEL_0F00290); anthranilate synthase component I: TDEL0C01720 (TDEL_0C01720). Alternatively: Chorismate + L-Glutamine <=> Anthranilate + Pyruvate + L-Glutamate (R00986, EC 4.1.3.27). Catalysed by anthranilate synthase / indole-3-glycerol phosphate synthase: TDEL0F00290; anthranilate synthase component I: TDEL0C01720.
2. Anthranilate <=> N-(5-Phospho-D-ribosyl)anthranilate. N-(5-Phospho-D-ribosyl)anthranilate + Diphosphate <=> Anthranilate + 5-Phospho-alpha-D-ribose 1-diphosphate (R01073, EC 2.4.2.18). Catalysed by anthranilate phosphoribosyltransferase: TDEL0E02110 (TDEL_0E02110).
3. N-(5-Phospho-D-ribosyl)anthranilate <=> 1-(2-Carboxyphenylamino)-1-deoxy-D-ribulose 5-phosphate (R03509, EC 5.3.1.24). Catalysed by phosphoribosylanthranilate isomerase: TDEL0D04300 (TDEL_0D04300).
4. 1-(2-Carboxyphenylamino)-1-deoxy-D-ribulose 5-phosphate <=> Indoleglycerol phosphate. 1-(2-Carboxyphenylamino)-1-deoxy-D-ribulose 5-phosphate <=> Indoleglycerol phosphate + CO2 + H2O (R03508, EC 4.1.1.48). Catalysed by anthranilate synthase / indole-3-glycerol phosphate synthase: TDEL0F00290.
5. Indoleglycerol phosphate <=> L-Tryptophan. L-Serine + Indoleglycerol phosphate <=> L-Tryptophan + D-Glyceraldehyde 3-phosphate + H2O (R02722, EC 4.2.1.20). Catalysed by tryptophan synthase: TDEL0F02550 (TDEL_0F02550).

## Glyoxylate cycle (module M00012, complete in this genome)
1. Acetyl-CoA + Oxaloacetate <=> Citrate. Citrate + CoA <=> Acetyl-CoA + H2O + Oxaloacetate (R00351, EC 2.3.3.1). Catalysed by citrate synthase: TDEL0B05830 (TDEL_0B05830), TDEL0C01210 (TDEL_0C01210).
2. Citrate <=> cis-Aconitate. Citrate <=> cis-Aconitate + H2O (R01325, EC 4.2.1.3). Catalysed by aconitate hydratase: TDEL0E05580 (TDEL_0E05580).
3. cis-Aconitate <=> Isocitrate. Isocitrate <=> cis-Aconitate + H2O (R01900, EC 4.2.1.3). Catalysed by aconitate hydratase: TDEL0E05580.
4. Isocitrate <=> Glyoxylate. Isocitrate <=> Succinate + Glyoxylate (R00479, EC 4.1.3.1). Catalysed by isocitrate/methylisocitrate lyase: TDEL0C01320 (TDEL_0C01320), TDEL0H01970 (TDEL_0H01970).
5. Acetyl-CoA + Glyoxylate <=> (S)-Malate. (S)-Malate + CoA <=> Acetyl-CoA + H2O + Glyoxylate (R00472, EC 2.3.3.9). Catalysed by malate synthase: TDEL0B05190 (TDEL_0B05190).
6. (S)-Malate <=> Oxaloacetate. (S)-Malate + NAD+ <=> Oxaloacetate + NADH + H+ (R00342, EC 1.1.1.37). Catalysed by malate dehydrogenase: TDEL0B07350 (TDEL_0B07350), TDEL0E00560 (TDEL_0E00560), TDEL0G03230 (TDEL_0G03230).

## Threonine biosynthesis, aspartate => homoserine => threonine (module M00018, complete in this genome)
1. L-Aspartate <=> 4-Phospho-L-aspartate. ATP + L-Aspartate <=> ADP + 4-Phospho-L-aspartate (R00480, EC 2.7.2.4). Catalysed by aspartate kinase: TDEL0H02190 (TDEL_0H02190).
2. 4-Phospho-L-aspartate <=> L-Aspartate 4-semialdehyde. L-Aspartate 4-semialdehyde + Orthophosphate + NADP+ <=> 4-Phospho-L-aspartate + NADPH + H+ (R02291, EC 1.2.1.11). Catalysed by aspartate-semialdehyde dehydrogenase: TDEL0F04620 (TDEL_0F04620).
3. L-Aspartate 4-semialdehyde <=> L-Homoserine. L-Homoserine + NAD+ <=> L-Aspartate 4-semialdehyde + NADH + H+ (R01773, EC 1.1.1.3). Catalysed by homoserine dehydrogenase: TDEL0D00430 (TDEL_0D00430). Alternatively: L-Homoserine + NADP+ <=> L-Aspartate 4-semialdehyde + NADPH + H+ (R01775, EC 1.1.1.3). Catalysed by homoserine dehydrogenase: TDEL0D00430.
4. L-Homoserine <=> O-Phospho-L-homoserine. ATP + L-Homoserine <=> ADP + O-Phospho-L-homoserine (R01771, EC 2.7.1.39). Catalysed by homoserine kinase: TDEL0E03570 (TDEL_0E03570).
5. O-Phospho-L-homoserine <=> L-Threonine. O-Phospho-L-homoserine + H2O <=> L-Threonine + Orthophosphate (R01466, EC 4.2.3.1). Catalysed by threonine synthase: TDEL0A07380 (TDEL_0A07380).

## Leucine biosynthesis, 2-oxoisovalerate => 2-oxoisocaproate (module M00432, complete in this genome)
1. 3-Methyl-2-oxobutanoic acid + Acetyl-CoA <=> alpha-Isopropylmalate. alpha-Isopropylmalate + CoA <=> Acetyl-CoA + 3-Methyl-2-oxobutanoic acid + H2O (R01213, EC 2.3.3.13). Catalysed by 2-isopropylmalate synthase: TDEL0F01270 (TDEL_0F01270).
2. alpha-Isopropylmalate <=> (2R,3S)-3-Isopropylmalate. alpha-Isopropylmalate <=> 2-Isopropylmaleate + H2O (R03968, EC 4.2.1.33). Catalysed by 3-isopropylmalate dehydratase: TDEL0F02390 (TDEL_0F02390). Then: (2R,3S)-3-Isopropylmalate <=> 2-Isopropylmaleate + H2O (R04001, EC 4.2.1.33). Catalysed by 3-isopropylmalate dehydratase: TDEL0F02390.
3. (2R,3S)-3-Isopropylmalate => 4-Methyl-2-oxopentanoate. (2R,3S)-3-Isopropylmalate + NAD+ <=> (2S)-2-Isopropyl-3-oxosuccinate + NADH + H+ (R04426, EC 1.1.1.85). Catalysed by 3-isopropylmalate dehydrogenase: TDEL0B06000 (TDEL_0B06000). Then: 4-Methyl-2-oxopentanoate + CO2 <=> (2S)-2-Isopropyl-3-oxosuccinate (R01652). Non-enzymatic.

## Phenylalanine biosynthesis, chorismate => phenylpyruvate => phenylalanine (module M00024, complete in this genome)
1. Chorismate <=> Prephenate (R01715, EC 5.4.99.5). Catalysed by chorismate mutase: TDEL0C04910 (TDEL_0C04910).
2. Prephenate <=> Phenylpyruvate. Prephenate <=> Phenylpyruvate + H2O + CO2 (R01373, EC 4.2.1.51). Catalysed by prephenate dehydratase: TDEL0A00480 (TDEL_0A00480).
3. Phenylpyruvate <=> L-Phenylalanine. L-Phenylalanine + 2-Oxoglutarate <=> Phenylpyruvate + L-Glutamate (R00694, EC 2.6.1.1, 2.6.1.5, 2.6.1.57, 2.6.1.9). Catalysed by histidinol-phosphate aminotransferase: TDEL0C04090; aromatic amino acid aminotransferase I / 2-aminoadipate transaminase: TDEL0D05790 (TDEL_0D05790); aromatic amino acid aminotransferase II: TDEL0F00900 (TDEL_0F00900); aspartate aminotransferase, cytoplasmic: TDEL0A01940 (TDEL_0A01940); aspartate aminotransferase, mitochondrial: TDEL0A02510 (TDEL_0A02510).

## C10-C20 isoprenoid biosynthesis, non-plant eukaryotes (module M00367, complete in this genome)
1. Dimethylallyl diphosphate + Isopentenyl diphosphate <=> Geranyl diphosphate. Dimethylallyl diphosphate + Isopentenyl diphosphate <=> Diphosphate + Geranyl diphosphate (R01658, EC 2.5.1.1). Catalysed by farnesyl diphosphate synthase: TDEL0C03780 (TDEL_0C03780); geranylgeranyl diphosphate synthase, type III: TDEL0B03100 (TDEL_0B03100).
2. Geranyl diphosphate + Isopentenyl diphosphate <=> trans,trans-Farnesyl diphosphate. Geranyl diphosphate + Isopentenyl diphosphate <=> Diphosphate + trans,trans-Farnesyl diphosphate (R02003, EC 2.5.1.10). Catalysed by farnesyl diphosphate synthase: TDEL0C03780; geranylgeranyl diphosphate synthase, type III: TDEL0B03100.
3. trans,trans-Farnesyl diphosphate + Isopentenyl diphosphate <=> Geranylgeranyl diphosphate. trans,trans-Farnesyl diphosphate + Isopentenyl diphosphate <=> Diphosphate + Geranylgeranyl diphosphate (R02061, EC 2.5.1.29). Catalysed by geranylgeranyl diphosphate synthase, type III: TDEL0B03100.

## Photorespiration (module M00532, partly present)
1. D-Ribulose 1,5-bisphosphate <=> 2-Phosphoglycolate + 3-Phospho-D-glycerate. Reaction R03140. No gene is listed for this step.
2. 2-Phosphoglycolate <=> Glycolate. Reaction R01334. No gene is listed for this step.
3. Glycolate + Oxygen <=> Glyoxylate + Hydrogen peroxide. Reaction R00475. No gene is listed for this step.
4. Hydrogen peroxide <=> Oxygen. 2 Hydrogen peroxide <=> Oxygen + 2 H2O (R00009, EC 1.11.1.6). Catalysed by catalase: TDEL0B00100 (TDEL_0B00100), TDEL0B01400 (TDEL_0B01400), TDEL0C05600 (TDEL_0C05600).
5. From the product of step 3: Glyoxylate + L-Glutamate <=> 2-Oxoglutarate + Glycine. Glycine + 2-Oxoglutarate <=> Glyoxylate + L-Glutamate (R00372, EC 2.6.1.44). Catalysed by alanine-glyoxylate transaminase / serine-glyoxylate transaminase / serine-pyruvate transaminase: TDEL0C00620 (TDEL_0C00620).
  Alternative to step 5: Glyoxylate => Glycine. L-Alanine + Glyoxylate <=> Pyruvate + Glycine (R00369, EC 2.6.1.44). Catalysed by alanine-glyoxylate transaminase / serine-glyoxylate transaminase / serine-pyruvate transaminase: TDEL0C00620.
6. Glycine <=> L-Serine. 5,10-Methylenetetrahydrofolate + Glycine + H2O <=> Tetrahydrofolate + L-Serine (R00945, EC 2.1.2.1). Catalysed by glycine hydroxymethyltransferase: TDEL0C00630 (TDEL_0C00630), TDEL0D02070 (TDEL_0D02070).
7. L-Serine + Glyoxylate <=> Hydroxypyruvate + Glycine (R00588, EC 2.6.1.45). Catalysed by alanine-glyoxylate transaminase / serine-glyoxylate transaminase / serine-pyruvate transaminase: TDEL0C00620.
8. Hydroxypyruvate <=> D-Glycerate. D-Glycerate + NAD+ <=> Hydroxypyruvate + NADH + H+ (R01388, EC 1.1.1.26). Catalysed by glyoxylate reductase: TDEL0C06270 (TDEL_0C06270).
9. D-Glycerate <=> 3-Phospho-D-glycerate. ATP + D-Glycerate <=> ADP + 3-Phospho-D-glycerate (R01514, EC 2.7.1.31). Catalysed by D-glycerate 3-kinase: TDEL0E04970 (TDEL_0E04970).
10. From the product of step 7: Glycine <=> Ammonia. Glycine + Tetrahydrofolate + NAD+ <=> 5,10-Methylenetetrahydrofolate + Ammonia + CO2 + NADH + H+ (R01221, EC 1.4.1.27). Catalysed by glycine cleavage system P protein (glycine dehydrogenase): TDEL0A06900 (TDEL_0A06900); dihydrolipoyl dehydrogenase: TDEL0C00820 (TDEL_0C00820); glycine cleavage system T protein (aminomethyltransferase): TDEL0D03790 (TDEL_0D03790); glycine cleavage system H protein: TDEL0H04260 (TDEL_0H04260).

## Riboflavin biosynthesis, plants and bacteria, GTP => riboflavin/FMN/FAD (module M00125, partly present)
1. GTP <=> 2,5-Diamino-6-(5-phospho-D-ribosylamino)pyrimidin-4(3H)-one. GTP + 4 H2O <=> Formate + 2,5-Diamino-6-(5-phospho-D-ribosylamino)pyrimidin-4(3H)-one + 2 Orthophosphate (R00425, EC 3.5.4.25). Catalysed by GTP cyclohydrolase II: TDEL0F01980 (TDEL_0F01980).
2. 2,5-Diamino-6-(5-phospho-D-ribosylamino)pyrimidin-4(3H)-one <=> 5-Amino-6-(5'-phosphoribosylamino)uracil. Reaction R03459. No gene is listed for this step.
3. 5-Amino-6-(5'-phosphoribosylamino)uracil <=> 5-Amino-6-(5'-phospho-D-ribitylamino)uracil. Reaction R03458. No gene is listed for this step.
4. 5-Amino-6-(5'-phospho-D-ribitylamino)uracil <=> 5-Amino-6-(1-D-ribitylamino)uracil. Reaction R07280. No gene is listed for this step.
5. New starting compound: D-Ribulose 5-phosphate <=> L-3,4-Dihydroxybutan-2-one 4-phosphate. D-Ribulose 5-phosphate <=> L-3,4-Dihydroxybutan-2-one 4-phosphate + Formate (R07281, EC 4.1.99.12). Catalysed by 3,4-dihydroxy 2-butanone 4-phosphate synthase: TDEL0D05280 (TDEL_0D05280).
6. 5-Amino-6-(1-D-ribitylamino)uracil + L-3,4-Dihydroxybutan-2-one 4-phosphate <=> 6,7-Dimethyl-8-(D-ribityl)lumazine. 5-Amino-6-(1-D-ribitylamino)uracil + L-3,4-Dihydroxybutan-2-one 4-phosphate <=> 6,7-Dimethyl-8-(D-ribityl)lumazine + 2 H2O + Orthophosphate (R04457, EC 2.5.1.78). Catalysed by 6,7-dimethyl-8-ribityllumazine synthase: TDEL0A00260 (TDEL_0A00260).
7. 6,7-Dimethyl-8-(D-ribityl)lumazine <=> Riboflavin. 2 6,7-Dimethyl-8-(D-ribityl)lumazine <=> Riboflavin + 5-Amino-6-(1-D-ribitylamino)uracil (R00066, EC 2.5.1.9). Catalysed by riboflavin synthase: TDEL0H02660 (TDEL_0H02660).
8. Riboflavin <=> FMN. ATP + Riboflavin <=> ADP + FMN (R00549, EC 2.7.1.26). Catalysed by riboflavin kinase: TDEL0B01760 (TDEL_0B01760).
9. FMN <=> FAD. ATP + FMN <=> Diphosphate + FAD (R00161, EC 2.7.7.2). Catalysed by FAD synthetase: TDEL0D04770 (TDEL_0D04770).

## Siroheme biosynthesis, glutamyl-tRNA => siroheme (module M00846, partly present)
1. L-Glutamyl-tRNA(Glu) <=> (S)-4-Amino-5-oxopentanoate. Reaction R04109. No gene is listed for this step.
2. (S)-4-Amino-5-oxopentanoate <=> 5-Aminolevulinate. Reaction R02272. No gene is listed for this step.
3. 5-Aminolevulinate <=> Porphobilinogen. Reaction R00036 (TDEL0F02800), as in step 2 of module M00868.
4. Porphobilinogen <=> Hydroxymethylbilane. Reaction R00084 (TDEL0B01790), as in step 3 of module M00868.
5. Hydroxymethylbilane <=> Uroporphyrinogen III. Reaction R03165 (TDEL0B03750), as in step 4 of module M00868.
6. Uroporphyrinogen III <=> Precorrin 2. 2 S-Adenosyl-L-methionine + Uroporphyrinogen III <=> 2 S-Adenosyl-L-homocysteine + Precorrin 2 (R03194, EC 2.1.1.107). Catalysed by uroporphyrin-III C-methyltransferase: TDEL0B02720 (TDEL_0B02720).
7. Precorrin 2 <=> Sirohydrochlorin. Precorrin 2 + NAD+ <=> Sirohydrochlorin + NADH + H+ (R03947, EC 1.3.1.76). Catalysed by precorrin-2 dehydrogenase / sirohydrochlorin ferrochelatase: TDEL0G03660 (TDEL_0G03660).
8. Sirohydrochlorin <=> Siroheme. Siroheme + 2 H+ <=> Fe2+ + Sirohydrochlorin (R02864, EC 4.99.1.4). Catalysed by precorrin-2 dehydrogenase / sirohydrochlorin ferrochelatase: TDEL0G03660.

## Pantothenate biosynthesis, valine/L-aspartate => pantothenate (module M00119, partly present)
1. L-Valine <=> 3-Methyl-2-oxobutanoic acid. Reaction R01214 (TDEL0D00280), as in step 5 of module M00019.
2. 3-Methyl-2-oxobutanoic acid <=> 2-Dehydropantoate. 5,10-Methylenetetrahydrofolate + 3-Methyl-2-oxobutanoic acid + H2O <=> Tetrahydrofolate + 2-Dehydropantoate (R01226, EC 2.1.2.11). Catalysed by 3-methyl-2-oxobutanoate hydroxymethyltransferase: TDEL0A05270 (TDEL_0A05270).
3. 2-Dehydropantoate <=> (R)-Pantoate. (R)-Pantoate + NADP+ <=> 2-Dehydropantoate + NADPH + H+ (R02472, EC 1.1.1.169). Catalysed by 2-dehydropantoate 2-reductase: TDEL0E02920 (TDEL_0E02920).
4. New starting compound: L-Aspartate <=> beta-Alanine. L-Aspartate <=> beta-Alanine + CO2 (R00489, EC 4.1.1.15). Catalysed by glutamate decarboxylase: TDEL0B00960 (TDEL_0B00960).
5. (R)-Pantoate + beta-Alanine <=> Pantothenate. ATP + (R)-Pantoate + beta-Alanine <=> AMP + Diphosphate + Pantothenate (R02473, EC 6.3.2.1). Catalysed by pantoate--beta-alanine ligase: TDEL0B02250 (TDEL_0B02250).
